reductive glycine pathway of autotrophic CO2 fixation in Maribacter algarum (ex Zhang et al. 2020)
Subsystem of Maribacter_algarum (AuReMe/HoloInteract), a genome-scale metabolic model of Maribacter algarum (ex Zhang et al. 2020). It holds 5 reactions and 5 genes.

1. acetate--CoA ligase
   CoA + acetate + ATP <-> acetyl-CoA + diphosphate + AMP  (cytosol)
   Genes: FEE95_RS18275

2. acetate kinase
   ATP + acetate <-> ADP + acetyl phosphate  (cytosol)
   Genes: FEE95_RS11250

3. glycine cleavage system aminomethyltransferase GcvT
   glycine + a tetrahydrofolate + NAD+ <-> a 5,10-methylenetetrahydrofolate + ammonium + CO2 + NADH  (cytosol)
   Genes: (FEE95_RS02225) or (FEE95_RS14535)

4. bifunctional 5,10-methylenetetrahydrofolate dehydrogenase/5,10-methenyltetrahydrofolate cyclohydrolase
   a 5,10-methylenetetrahydrofolate + NADP+ <-> a 5,10-methenyltetrahydrofolate + NADPH  (cytosol)
   Genes: FEE95_RS01220

5. bifunctional 5,10-methylenetetrahydrofolate dehydrogenase/5,10-methenyltetrahydrofolate cyclohydrolase
   a 5,10-methenyltetrahydrofolate + H2O <-> an N10-formyltetrahydrofolate + H+  (cytosol)
   Genes: FEE95_RS01220

Genes: FEE95_RS18275, FEE95_RS11250, FEE95_RS02225, FEE95_RS14535, FEE95_RS01220